585528.6 (emmamglass/Gardnerella_Pangenome): Amino sugar and nucleotide sugar metabolism
Organism: Gardnerella vaginalis ATCC 14018 = JCM 11026
14 reactions and 12 genes.
The model file names no subsystems; reactions are grouped by the subsystem or pathway that their identifiers have in BiGG, VMH, KEGG or MetaCyc, so a group may be only a fragment of its pathway.
The model names genes by KEGG entries, such as acel:acsn021_26320. These are probably homologs, not this organism's own genes.

1. chitobiose N-acetylglucosaminohydrolase (rxn15005_c), EC 3.2.1.52
   Chitobiose + H2O <-> 2 N-Acetyl-beta-D-glucosamine  (cytosol)
   Genes: acel:acsn021_26320 or vig:BKP57_05100

2. Udp-4-Deoxy-4-Formamido-L-Arabinose:Undecaprenyl-Phosphate 4-Deoxy-4-Formamido-L-Arabinosyltransferase (rxn07476_c), EC 2.4.2.-, 2.7.8.30
   Undecaprenylphosphate + UDP-L-Ara4FN + H+ <-> Undecaprenyl phosphate alpha-L-Ara4FN + UDP  (cytosol)
   Genes: pmai:CF386_10915

3. UDP-N-acetylmuramate:NADP+ oxidoreductase (rxn02285_c), EC 1.1.1.158, 1.3.1.98
   NADP + UDP-MurNAc <-> NADPH + H+ + UDP-N-acetylglucosamine enolpyruvate  (cytosol)
   Genes: gvg:HMPREF0421_21297

4. UDP-N-acetylmuramate:NADP+ oxidoreductase (rxn02284_c), EC 1.1.1.158, 1.3.1.98
   UDP-MurNAc + NAD <-> NADH + H+ + UDP-N-acetylglucosamine enolpyruvate  (cytosol)
   Genes: gvg:HMPREF0421_21297

5. [1,4-(N-Acetyl-beta-D-glucosaminyl)]n glycanohydrolase (rxn06152_c), EC 3.2.1.14
   H2O <-> N-Acetyl-D-glucosaminide  (cytosol)
   Genes: roc:HF520_08005

6. [1,4-(N-Acetyl-beta-D-glucosaminyl)]n glycanohydrolase (rxn15160_c), EC 3.2.1.14
   H2O -> N-Acetyl-beta-D-glucosamine  (cytosol)
   Genes: roc:HF520_08005

7. N-Acetyl-D-glucosamine-6-phosphate amidohydrolase (rxn01484_c), EC 3.5.1.25
   N-Acetyl-D-glucosamine 6-phosphate + H2O <-> Acetate + D-Glucosamine phosphate  (cytosol)
   Genes: gvg:HMPREF0421_20182

8. Phosphoglucosamine Mutase (rxn32450_c), EC 5.4.2.10
   D-Glucosamine phosphate <-> D-Glucosamine1-phosphate  (cytosol)
   Genes: gvg:HMPREF0421_20430

9. Glucosamine-1-Phosphate N-Acetyltransferase (rxn30020_c), EC 2.3.1.157
   Acetyl-CoA + D-Glucosamine1-phosphate -> CoA + H+ + N-Acetyl-D-glucosamine1-phosphate  (cytosol)
   Genes: gvg:HMPREF0421_20975

10. Udp-N-Acetylglucosamine Diphosphorylase (rxn30068_c), EC 2.7.7.23
   N-Acetyl-D-glucosamine1-phosphate + UTP <-> PPi + UDP-N-acetylglucosamine  (cytosol)
   Genes: gvg:HMPREF0421_20975

11. Phosphoenolpyruvate:Udp-N-Acetyl-D-Glucosamine 1-Carboxyvinyl-Transferase (rxn00461_c), EC 2.5.1.7
   UDP-N-acetylglucosamine + Phosphoenolpyruvate -> UDP-N-acetylglucosamine enolpyruvate + Phosphate  (cytosol)
   Genes: gvh:HMPREF9231_1225

12. Glucosamine-Phosphate N-Acetyltransferase (rxn33205_c), EC 2.3.1.4
   Acetyl-CoA + D-Glucosamine phosphate -> CoA + H+ + N-Acetyl-D-glucosamine 6-phosphate  (cytosol)
   Genes: taa:NMY3_00921

13. N-Acetyl-D-glucosamine 6-phosphate 2-epimerase (rxn01506_c), EC 5.1.3.9
   N-Acetyl-D-glucosamine 6-phosphate <-> N-Acetylmannosamine 6-phosphate  (cytosol)
   Genes: gvg:HMPREF0421_20175

14. D-Glucosamine-6-Phosphate Aminohydrolase (Ketol Isomerizing) (rxn15061_c), EC 3.5.99.6
   H2O + D-Glucosamine phosphate <-> NH3 + 6-O-phosphonato-beta-D-fructofuranose  (cytosol)
   Genes: gvh:HMPREF9231_0060

Genes: acel:acsn021_26320, vig:BKP57_05100, gvg:HMPREF0421_20182, pmai:CF386_10915, gvg:HMPREF0421_20430, gvh:HMPREF9231_1225, taa:NMY3_00921, gvg:HMPREF0421_21297, roc:HF520_08005, gvg:HMPREF0421_20975, gvh:HMPREF9231_0060, gvg:HMPREF0421_20175